Pathway: Sulfur cycle - Aquimarina sp. BL5
KEGG pathway aqb01320
Organism: Aquimarina sp. BL5 (Prokaryotes > Bacteria > Bacteroidota > Aquimarina)
The steps and any description are KEGG's general ones. This genome's genes are matched to them by orthology.
Class: Pathway map

[Assimilatory sulfate reduction, sulfate => H2S (module M00176, partly present)]
(1) Sulfate => Adenylyl sulfate. ATP + Sulfate <=> Diphosphate + Adenylyl sulfate (R00529, EC 2.7.7.4). Catalysed by sulfate adenylyltransferase subunit 1: D1818_10430; sulfate adenylyltransferase subunit 2: cysD (D1818_10435).
(2) Adenylyl sulfate => 3'-Phosphoadenylyl sulfate. Reaction R00509. No gene is listed for this step.
(3) 3'-Phosphoadenylyl sulfate => Sulfite. Thioredoxin + 3'-Phosphoadenylyl sulfate <=> Thioredoxin disulfide + Sulfite + Adenosine 3',5'-bisphosphate (R02021, EC 1.8.4.8). Catalysed by phosphoadenosine phosphosulfate reductase: D1818_10440.
(4) Sulfite => Hydrogen sulfide. Hydrogen sulfide + 6 Oxidized ferredoxin + 3 H2O <=> Sulfite + 6 Reduced ferredoxin + 6 H+ (R00859, EC 1.8.7.1). Catalysed by sulfite reductase (ferredoxin): D1818_10425.
